One subsystem of iJR904_aer_gmm_omni (jarlemag/Metabolic-network-analysis), a genome-scale metabolic model of an organism or community that the file does not name: 8 reactions.
The model file names no subsystems; reactions are grouped by the subsystem or pathway that their identifiers have in BiGG, VMH, KEGG or MetaCyc, so a group may be only a fragment of its pathway.

1. Sulfate adenyltransferase, EC 2.7.7.4
   ATP C10H12N5O13P3 + GTP C10H12N5O14P3 + H2O + Sulfate => Adenosine 5'-phosphosulfate + GDP C10H12N5O11P2 + Phosphate + Diphosphate  (cytosol)

2. Adenylyl-sulfate kinase, EC 2.7.1.25
   Adenosine 5'-phosphosulfate + ATP C10H12N5O13P3 => ADP C10H12N5O10P2 + H+ + 3'-Phosphoadenylyl sulfate  (cytosol)

3. Phosphoadenylyl-sulfate reductase (thioredoxin), EC 1.8.4.8
   3'-Phosphoadenylyl sulfate + Reduced thioredoxin => 2 H+ + Adenosine 3',5'-bisphosphate + Sulfite + Oxidized thioredoxin  (cytosol)

4. 3',5'-bisphosphate nucleotidase, EC 3.1.3.7, 3.1.3.97
   H2O + Adenosine 3',5'-bisphosphate => AMP C10H12N5O7P + Phosphate  (cytosol)

5. Sulfite reductase (NADPH2), EC 1.8.1.2
   3 H2O + Hydrogen sulfide + 3 Nicotinamide adenine dinucleotide phosphate <=> 5 H+ + 3 Nicotinamide adenine dinucleotide phosphate - reduced + Sulfite  (cytosol)

6. Serine O-acetyltransferase, EC 2.3.1.30
   Acetyl-CoA + ser-L(c) <=> O-Acetyl-L-serine + Coenzyme A  (cytosol)

7. Cysteine synthase, EC 2.5.1.47, 2.5.1.65
   O-Acetyl-L-serine + Hydrogen sulfide => Acetate + cys-L(c) + H+  (cytosol)

8. Cysteine Desulfhydrase, EC 4.4.1.1, 4.4.1.28, 4.4.1.8
   cys-L(c) + H2O => Hydrogen sulfide + Ammonium + Pyruvate  (cytosol)

Subsystem: Cysteine Metabolism